Streptomycin biosynthesis - Burkholderia mallei SAVP1
KEGG pathway bmv00521
Organism: Burkholderia mallei SAVP1 (Prokaryotes > Bacteria > Betaproteobacteria > Burkholderia)
Derived from the reference map by orthology, which does not show that the pathway is active here.
Class: Metabolism > Biosynthesis of other secondary metabolites

dTDP-L-Rha biosynthesis, Glc-1P => dTDP-L-Rha (module M00793, complete in this genome):
(1) D-Glucose 1-phosphate => dTDP-glucose. dTTP + D-Glucose 1-phosphate <=> Diphosphate + dTDP-glucose (R02328, EC 2.7.7.24). Catalysed by glucose-1-phosphate thymidylyltransferase: rfbA (BMASAVP1_A0924).
(2) dTDP-glucose => dTDP-4-oxo-6-deoxy-D-glucose. dTDP-glucose <=> dTDP-4-oxo-6-deoxy-D-glucose + H2O (R06513, EC 4.2.1.46). Catalysed by dTDP-glucose 4,6-dehydratase: rfbB (BMASAVP1_A0923).
(3) dTDP-4-oxo-6-deoxy-D-glucose <=> dTDP-4-dehydro-beta-L-rhamnose (R06514, EC 5.1.3.13). Catalysed by dTDP-4-dehydrorhamnose 3,5-epimerase: rfbC (BMASAVP1_A0925).
(4) dTDP-4-dehydro-beta-L-rhamnose => dTDP-L-rhamnose. dTDP-L-rhamnose + NADP+ <=> dTDP-4-dehydro-beta-L-rhamnose + NADPH + H+ (R02777, EC 1.1.1.133). Catalysed by dTDP-4-dehydrorhamnose reductase: rfbD (BMASAVP1_A0926).

Further reactions:
- D-Glucose 1-phosphate <=> D-Glucose 6-phosphate (R08639, EC 5.4.2.2). Catalysed by phosphomannomutase / phosphoglucomutase: BMASAVP1_A0716.
- 1D-myo-Inositol 3-phosphate => myo-Inositol. 1D-myo-Inositol 3-phosphate + H2O <=> myo-Inositol + Orthophosphate (R01187, EC 3.1.3.25). Catalysed by myo-inositol-1(or 4)-monophosphatase: suhB (BMASAVP1_A2168).
- myo-Inositol => 2,4,6/3,5-Pentahydroxycyclohexanone. myo-Inositol + NAD+ <=> 2,4,6/3,5-Pentahydroxycyclohexanone + NADH + H+ (R01183, EC 1.1.1.18). Catalysed by myo-inositol 2-dehydrogenase / D-chiro-inositol 1-dehydrogenase: BMASAVP1_A1449, BMASAVP1_A1451.
- D-Glucose => D-Glucose 6-phosphate. ATP + D-Glucose <=> ADP + D-Glucose 6-phosphate (R00299, EC 2.7.1.2). Catalysed by glucokinase: BMASAVP1_A0778.

Modules complete in this genome:
- dTDP-L-Rha biosynthesis, Glc-1P => dTDP-L-Rha (M00793)
